One subsystem of SRR9206279.asm1 (Gibbons-Lab/2021_microbiome_course_data), a genome-scale metabolic model of an organism or community that the file does not name: 22 reactions and 26 genes.
The model file names no subsystems; reactions are grouped by the subsystem or pathway that their identifiers have in BiGG, VMH, KEGG or MetaCyc, so a group may be only a fragment of its pathway.

1. Alkaline phosphatase (Dihydroneopterin)
   2-Amino-4-hydroxy-6-(erythro-1,2,3-trihydroxypropyl)dihydropteridine triphosphate + 3 H2O => Dihydroneopterin + 2 H+ + 3 Phosphate  (cytosol)
   Genes: k141_42_224

2. GTP cyclohydrolase II
   GTP + 3 H2O => 2 5 Diamino 6 hydroxy 4 5 phosphoribosylamino pyrimidine + Formate + 2 H+ + Diphosphate  (cytosol)
   Genes: k141_42_321

3. ATP:GTP 3'-diphosphotransferase, EC 2.7.6.5
   ATP + GTP => AMP + Guanosine 3'-diphosphate 5'-triphosphate + H+  (cytosol)
   Genes: k141_42_477

4. 6-hydroxymethyl-dihydropterin pyrophosphokinase
   6-hydroxymethyl dihydropterin + ATP => 6-hydroxymethyl-dihydropterin pyrophosphate + AMP + H+  (cytosol)
   Genes: k141_0_21

5. Lipoate-ATP adenylate transferase
   ATP + H+ + Lipoate => Lipoyl-AMP + Diphosphate  (cytosol)
   Genes: k141_37_67

6. Nicotinamide ribonucleotide phosphohydrolase
   H2O + NMN => Phosphate + N Ribosylnicotinamide  (cytosol)
   Genes: k141_42_290

7. Purine-nucleoside phosphorylase
   Phosphate + N Ribosylnicotinamide <=> Nicotinamide + Alpha-D-Ribose 1-phosphate + H+  (cytosol)
   Genes: k141_31_21

8. Nucleotide phosphatase
   Nicotinate D-ribonucleoside + Phosphate <=> Nicotinate + Alpha-D-Ribose 1-phosphate + H+  (cytosol)
   Genes: k141_31_21

9. Pantothenate synthase
   Beta-Alanine + ATP + (R)-Pantoate => AMP + (R)-Pantothenate + Diphosphate + H+  (cytosol)
   Genes: k141_20_100

10. Phosphopantothenate-cysteine ligase
   D-4'-Phosphopantothenate + CTP + L-Cysteine => N-((R)-4-Phosphopantothenoyl)-L-cysteine + CMP + Diphosphate + H+  (cytosol)
   Genes: k141_17_99

11. Pyridoxal kinase
   ATP + Pyridoxal => ADP + Pyridoxal 5'-phosphate + H+  (cytosol)
   Genes: k141_14_607

12. Riboflavin kinase
   ATP + Riboflavin C17H20N4O6 => ADP + FMN C17H19N4O9P + H+  (cytosol)
   Genes: k141_16_12

13. FMN adenylyltransferase
   ATP + FMN C17H19N4O9P + H+ => FAD + Diphosphate  (cytosol)
   Genes: k141_16_12

14. Riboflavin synthase
   4-(1-D-Ribitylamino)-5-aminouracil + 3,4-dihydroxy-2-butanone 4-phosphate => 6,7-Dimethyl-8-(1-D-ribityl)lumazine + 2 H2O + Phosphate  (cytosol)
   Genes: k141_20_147

15. Staphyloferrin A Mediated Iron Acquisition
   Fe2+ + Staphyloferrin A <=> Iron bound extracellular staphyloferrin A  (extracellular space)
   Genes: k141_14_488

16. Staphyloferrin B Mediated Iron Acquisition
   Fe2+ + Staphyloferrin B <=> Iron bound extracellular staphyloferrin B  (extracellular space)
   Genes: k141_14_488

17. Superoxide dismutase
   2 Superoxide anion + 2 H+ => Hydrogen peroxide + O2  (cytosol)
   Genes: k141_7_123

18. Hydrogen peroxide reductase (thioredoxin), EC 1.11.1.15, 1.11.1.16
   Hydrogen peroxide + Reduced thioredoxin => 2 H2O + Oxidized thioredoxin  (cytosol)
   Genes: k141_14_614 or k141_17_249 or k141_27_51 or k141_42_427 or k141_5_58 or (k141_14_614 and k141_27_51) or (k141_14_614 and k141_42_427) or (k141_17_249 and k141_27_51) or (k141_17_249 and k141_32_241) or (k141_32_241 and k141_42_427) or (k141_14_614 and k141_17_249 and k141_27_51) or (k141_14_614 and k141_32_199 and k141_42_427) or (k141_32_198 and k141_32_199 and k141_42_427)

19. Thiamine diphosphokinase
   ATP + Thiamin => AMP + Thiamine diphosphate + H+  (cytosol)

20. Glycine-cleavage complex
   GcvH N6-(lipoyl)lysine + Glycine + H+ => CO2 + S-Aminomethyldihydrolipoylprotein (gcvH)  (cytosol)
   Genes: k141_14_289 and k141_16_29

21. Glycine cleavage complex
   S-Aminomethyldihydrolipoylprotein (gcvH) + 5,6,7,8-Tetrahydrofolate => Dihydrolipolprotein (gcvH) + 5,10-Methylenetetrahydrofolate + Ammonium  (cytosol)
   Genes: k141_16_29 and k141_32_162

22. Glycine-cleavage complex
   Dihydrolipolprotein (gcvH) + NAD+ <=> GcvH N6-(lipoyl)lysine + H+ + NADH  (cytosol)
   Genes: k141_16_29 and k141_8_75

Subsystem: Cofactor and Prosthetic Group Metabolism